Leaf299 (apachecolab/GEM-Generation-Pipeline): Heme synthesis
Organism: an organism or community that the file does not name
9 reactions and 11 genes.

1. Glutamate-1-semialdehyde aminotransferase, EC 5.4.3.8
   L-Glutamate 1-semialdehyde ⇌ 5-Amino-4-oxopentanoate  (cytosol)
   Genes: WP_055786458.1
   Rhea 14265, 14266; KEGG R02272; MetaNetX MNXR99850

2. Porphobilinogen synthase, EC 4.2.1.24
   2 5-Amino-4-oxopentanoate → 2 H_2O + H+ + Porphobilinogen  (cytosol)
   Genes: WP_055786455.1
   Rhea 24064, 24065; KEGG R00036; MetaNetX MNXR103095

3. Heme O synthase, EC 2.5.1.-
   Farnesyl diphosphate + H_2O + Protoheme → Heme O C49H56FeN4O5 + Diphosphate  (cytosol)
   Genes: WP_055791990.1
   Rhea 28070, 28071; KEGG R07411; MetaNetX MNXR115959

4. Hydroxymethylbilane synthase, EC 2.5.1.61, 4.3.1.8
   H_2O + 4 Porphobilinogen → Hydroxymethylbilane + 4 Ammonium  (cytosol)
   Genes: WP_055786449.1
   Rhea 13185, 13186; KEGG R00084; MetaNetX MNXR100658

5. Uroporphyrinogen-III synthase, EC 4.2.1.75
   Hydroxymethylbilane → H_2O + Uroporphyrinogen III  (cytosol)
   Genes: WP_055788884.1
   Rhea 18965, 18966; KEGG R03165; MetaNetX MNXR105139

6. Uroporphyrinogen decarboxylase (uroporphyrinogen III), EC 4.1.1.37
   4 H+ + Uroporphyrinogen III → 4 CO_2 + Coproporphyrinogen III  (cytosol)
   Genes: WP_055786434.1
   Rhea 19865, 19866; KEGG R03197; MetaNetX MNXR105140

7. Coproporphyrinogen oxidase (O2 required), EC 1.3.3.3
   Coproporphyrinogen III + 2 H+ + O_2 → 2 CO_2 + 2 H_2O + Protoporphyrinogen IX  (cytosol)
   Genes: WP_055792906.1
   Rhea 18257, 18258; KEGG R03220; MetaNetX MNXR96880

8. Protoporphyrinogen oxidase (aerobic), EC 1.3.3.4
   1.5 O_2 + Protoporphyrinogen IX → 3 H_2O + Protoporphyrin  (cytosol)
   Genes: WP_055793967.1 or WP_230673084.1 or WP_235577175.1
   MetaNetX MNXR146109

9. Ferrochelatase, EC 4.99.1.1
   Iron (II) + Protoporphyrin → 2 H+ + Protoheme  (cytosol)
   Genes: WP_235577176.1
   Rhea 22584, 22585; KEGG R00310; MetaNetX MNXR99471